Organism: Saccharomyces cerevisiae S288C
Source: YMDB

Proteins
Probable 1-acyl-sn-glycerol-3-phosphate acyltransferase (SLC1, YDL052C, P33333); Glycerol-3-phosphate O-acyltransferase 1 (GPT1, YBL011W, P32784); Glycerol-3-phosphate O-acyltransferase 2 (GPT2, YKR067W, P36148); Lysophospholipid acyltransferase (ALE1, YOR175C, Q08548); CDP-diacylglycerol--glycerol-3-phosphate 3-phosphatidyltransferase (PGS1, YCL004W, P25578); Phosphatidate cytidylyltransferase (CDS1, YBR029C, P38221); Cardiolipin synthase (CRD1, YDL142C, Q07560); Lipase 5 (TGL5, YOR081C, Q12043); Lipase 4 (TGL4, YKR089C, P36165); Phosphatidylglycerophosphatase GEP4, mitochondrial (GEP4, YHR100C, P38812); Taz1p (N1NWI7); Cld1p (N1P9W4); Mitochondrial distribution and morphology protein 35 (MDM35, YKL053C-A, O60200); Mitochondrial distribution and morphology protein 10 (MDM10, YAL010C, P18409); Maintenance of mitochondrial morphology protein 1 (MMM1, YLL006W, P41800); Mitochondrial distribution and morphology protein 34 (MDM34, YGL219C, P53083); Phosphatidate cytidylyltransferase, mitochondrial (TAM41, YGR046W, P53230); Protein UPS1, mitochondrial (UPS1, YLR193C, Q05776); Lysophosphatidic acid:oleoyl-CoA acyltransferase 1 (LOA1, YPR139C, Q06508); Mitochondrial distribution and morphology protein 12 (MDM12, YOL009C, Q92328)

Metabolites
Coenzyme A; Glycerol 3-phosphate; Pyrophosphate; LPA(16:0/0:0); Cytidine triphosphate; Palmityl-CoA; Dihydroxyacetone phosphate; Cytidine monophosphate; NADPH; NADP; hexadec-2-enoyl-CoA; palmitoyl-CoA; hydron; water; phosphate; PA(16:0/16:1(9Z)); CL(14:1(11Z)/20:1(13Z)/14:1(11Z)/20:1(11Z)); 1-MLCL(0:0/16:0/16:0/16:0); 2-MLCL(16:0/16:0/16:0/0:0); CDP-DG(14:1(11Z)/20:1(11Z)); CDP-DG(14:1(11Z)/20:1(13Z)); PA(14:1(11Z)/20:1(13Z)); PGP(14:1(11Z)/20:1(13Z)); PG(14:1(11Z)/20:1(13Z)); Glycerone phosphate

Reactions of these enzymes among the pathway's metabolites
1. PA(14:1(11Z)/20:1(13Z)) + Hydrogen Ion + Cytidine triphosphate => Pyrophosphate + CDP-DG(14:1(11Z)/20:1(13Z)); enzyme: Phosphatidate cytidylyltransferase (CDS1), Phosphatidate cytidylyltransferase, mitochondrial (TAM41)
2. CDP-DG(14:1(11Z)/20:1(13Z)) + Glycerol 3-phosphate => PGP(14:1(11Z)/20:1(13Z)) + Hydrogen Ion + Cytidine monophosphate; enzyme: CDP-diacylglycerol--glycerol-3-phosphate 3-phosphatidyltransferase (PGS1)
3. PGP(14:1(11Z)/20:1(13Z)) + Water => Phosphate + PG(14:1(11Z)/20:1(13Z)); enzyme: Phosphatidylglycerophosphatase GEP4, mitochondrial (GEP4)
4. PG(14:1(11Z)/20:1(13Z)) + CDP-DG(14:1(11Z)/20:1(11Z)) => Cytidine monophosphate + Hydrogen Ion + CL(14:1(11Z)/20:1(13Z)/14:1(11Z)/20:1(11Z)); enzyme: Cardiolipin synthase (CRD1)
5. CL(14:1(11Z)/20:1(13Z)/14:1(11Z)/20:1(11Z)) => 1-MLCL(0:0/16:0/16:0/16:0); enzyme: Cld1p (N1P9W4)
6. 2-MLCL(16:0/16:0/16:0/0:0) => CL(14:1(11Z)/20:1(13Z)/14:1(11Z)/20:1(11Z)); enzyme: Taz1p (N1NWI7)

Pathway: Cardiolipin Biosynthesis CL(14:1(11Z)/20:1(13Z)/14:1(11Z)/20:1(11Z)) (PW010329)